One subsystem of AGORA2 Escherichia coli P0301867 13, a genome-scale metabolic model of Escherichia coli P0301867 13, version 2.01: 9 reactions and 10 genes.

1. (S)-3-Hydroxybutanoyl-coa[c] 3-epimerase, EC 5.1.2.3
   (S)-3-hydroxybutanoyl-CoA(4-) <-> (R)-3-hydroxybutanoyl-CoA(4-)  (cytosol)
   Genes: ECP030186713_RS13385 or ECP030186713_RS22050
   MetaNetX MNXR6494

2. Acetyl-CoA:acetoacetyl-CoA transferase, reversible, EC 2.8.3.8
   Acetoacetyl-CoA + Acetate <-> Acetoacetate + Acetyl-CoA  (cytosol)
   Genes: (ECP030186713_RS09910 or ECP030186713_RS12795) and (ECP030186713_RS12800 or ECP030186713_RS09910)
   MetaNetX MNXR340

3. (R)-3-Hydroxybutanoate:NAD+ oxidoreductase, EC 1.1.1.30
   (R)-3-hydroxybutyrate + NAD+ <-> Acetoacetate + H+ + NADH  (cytosol)
   Genes: ECP030186713_RS15250
   MetaNetX MNXR943

4. Acetyl-CoA:butyrate-CoA transferase, reversible, EC 2.8.3.8
   Acetate + Butanoyl-CoA <-> Acetyl-CoA + Butyrate  (cytosol)
   Genes: (ECP030186713_RS12800 or ECP030186713_RS09910) and (ECP030186713_RS09910 or ECP030186713_RS12795)
   MetaNetX MNXR980

5. glutaryl-CoA dehydrogenase, EC 1.3.8.6
   FAD + glutaryl-CoA(5-) + H+ -> crotonoyl-CoA(4-) + CO2 + FADH2  (cytosol)
   MetaNetX MNXR83034

6. acyl-CoA dehydrogenase (butanoyl-CoA), EC 1.3.8.1
   crotonoyl-CoA(4-) + H+ + NADH <-> Butanoyl-CoA + NAD+  (cytosol)
   Genes: ECP030186713_RS01850
   MetaNetX MNXR410

7. malate decarboxylating oxidoreductase (decarboxylating), EC 1.1.1.83
   D-Malate + NAD+ -> CO2 + NADH + Pyruvate  (cytosol)
   Genes: ECP030186713_RS10465 and ECP030186713_RS10465
   MetaNetX MNXR3382

8. succinate-semialdehyde dehydrogenase (NAD), reversible, EC 1.2.1.16, 1.2.1.24
   H2O + NAD+ + Succinic semialdehyde <-> 2 H+ + NADH + Succinate  (cytosol)
   Genes: ECP030186713_RS08870
   MetaNetX MNXR4909

9. succinate-semialdehyde dehydrogenase (NADP), reversible, EC 1.2.1.16
   H2O + NADP+ + Succinic semialdehyde <-> 2 H+ + NADPH + Succinate  (cytosol)
   Genes: ECP030186713_RS14860
   MetaNetX MNXR4910

Subsystem: Butanoate metabolism